One subsystem of 208479.0 (lanl/friendlyNets), a genome-scale metabolic model of Enterocloster bolteae: 19 reactions and 26 genes.
The model file names no subsystems; reactions are grouped by the subsystem or pathway that their identifiers have in BiGG, VMH, KEGG or MetaCyc, so a group may be only a fragment of its pathway.

reaction | equation | compartment | EC | gene rule | PMID
N-Methylimidazolidine-2,4-dione amidohydrolase (ATP-hydrolysing) | N-Methylhydantoin + 2 H2O + ATP -> N-Carbamoylsarcosine + ADP + Phosphate + 2 H+ | cytosol | 3.5.2.14 | UOX71177.1 or UOX71178.1 | -
N2-Acetyl-L-ornithine:2-oxoglutarate aminotransferase | 2-Oxoglutarate + N-Acetylornithine <-> 2-Acetamido-5-oxopentanoate + L-Glutamate | cytosol | 2.6.1.11 | UOX70682.1 | -
ATP:L-glutamate 5-phosphotransferase | L-Glutamate + ATP -> L-Glutamyl 5-phosphate + ADP | cytosol | 2.7.2.11 | UOX72279.1 | -
L-glutamate-5-semialdehyde:NADP+ 5-oxidoreductase (phosphorylating) | NADPH + H+ + L-Glutamyl 5-phosphate -> L-Glutamate5-semialdehyde + NADP + Phosphate | cytosol | 1.2.1.41 | UOX72277.1 | -
L-glutamate 5-semialdehyde dehydratase (spontaneous) | L-Glutamate5-semialdehyde -> H2O + H+ + 1-Pyrroline-5-carboxylate | cytosol | - | - | -
L-Proline:NADP+ 5-oxidoreductase | NADP + L-Proline <-> 1-Pyrroline-5-carboxylate + NADPH + 2 H+ | cytosol | 1.5.1.2 | UOX68501.1 or UOX70120.1 | -
L-Proline:NAD+ 5-oxidoreductase | NAD + L-Proline <-> NADH + 2 H+ + 1-Pyrroline-5-carboxylate | cytosol | 1.5.1.2 | UOX68501.1 or UOX70120.1 | -
Acetyl-CoA:L-glutamate N-acetyltransferase | Acetyl-CoA + L-Glutamate -> N-Acetyl-L-glutamate + CoA + H+ | cytosol | 2.3.1.1 | UOX68725.1 or UOX68030.1 or UOX72686.1 or UOX70943.1 or UOX70960.1 or UOX72726.1 | -
N2-Acetyl-L-ornithine:L-glutamate N-acetyltransferase | N-Acetylornithine + L-Glutamate <-> Ornithine + N-Acetyl-L-glutamate | cytosol | 2.3.1.35 | UOX72726.1 | -
N2-Acetyl-L-ornithine amidohydrolase | H2O + N-Acetylornithine <-> Acetate + Ornithine | cytosol | 3.5.1.14, 3.5.1.16 | UOX71409.1 or UOX69626.1 or UOX70632.1 or UOX69175.1 or UOX72078.1 | -
N-acetyl-L-citrulline amidohydrolase | N-Acetyl-L-citrulline + H2O <-> Acetate + Citrulline | cytosol | 3.5.1.16 | UOX71409.1 or UOX69626.1 or UOX70632.1 or UOX69175.1 or UOX72078.1 | -
Carbamoyl-phosphate:L-ornithine carbamoyltransferase | Ornithine + Carbamoylphosphate -> Phosphate + H+ + Citrulline | cytosol | 2.1.3.3 | UOX71474.1 | -
ATP:N-acetyl-L-glutamate 5-phosphotransferase | ATP + N-Acetyl-L-glutamate <-> n-acetylglutamyl-phosphate + ADP | cytosol | 2.7.2.8 | UOX70681.1 | -
N-acetyl-L-glutamate-5-semialdehyde:NADP+ 5-oxidoreductase (phosphrylating) | NADPH + H+ + n-acetylglutamyl-phosphate -> NADP + Phosphate + 2-Acetamido-5-oxopentanoate | cytosol | 1.2.1.38 | UOX70679.1 | -
4-Guanidinobutanoate amidinohydrolase | 4-Guanidinobutanoate + H2O <-> Urea + GABA | cytosol | 3.5.3.7 | UOX68488.1 | -
4-Aminobutyraldehyde:NAD+ oxidoreductase | 4-Aminobutanal + H2O + NADP -> NADPH + 2 H+ + GABA | cytosol | 1.2.1.3 | UOX70801.1 | -
4-aminobutanal:NAD+ 1-oxidoreductase | H2O + NAD + 4-Aminobutanal -> NADH + 2 H+ + GABA | cytosol | 1.2.1.-, 1.2.1.19, 1.2.1.3 | UOX70801.1 | -
Urea-1-carboxylate amidohydrolase | Allophanate + H2O + 3 H+ -> 2 CO2 + 2 NH3 | cytosol | 3.5.1.54 | UOX69725.1 and UOX69726.1 | -
Agmatine iminohydrolase | Agmatine + H2O -> N-Carbamoylputrescine + NH3 | cytosol | 3.5.3.12 | UOX70440.1 | -

Genes: UOX72279.1, UOX68725.1, UOX68030.1, UOX72686.1, UOX70943.1, UOX70960.1, UOX72726.1, UOX71177.1, UOX71178.1, UOX70682.1, UOX68488.1, UOX70681.1, UOX68501.1, UOX70120.1, UOX71409.1, UOX69626.1, UOX70632.1, UOX69175.1, UOX72078.1, UOX70801.1, UOX72277.1, UOX70679.1, UOX69725.1, UOX69726.1, UOX70440.1, UOX71474.1

Subsystem: Arginine and proline metabolism